PmegMOA_fromBsubt (HSalasPedr/TFM_HugoSalas): Carbohydrates and related molecules
Organism: Bacillus subtilis subsp. subtilis str. 168
29 reactions and 11 genes.
The model file names no subsystems; reactions are grouped by the subsystem or pathway that their identifiers have in BiGG, VMH, KEGG or MetaCyc, so a group may be only a fragment of its pathway.

- L-Arabinose + H+ + Nicotinamide adenine dinucleotide phosphate - reduced <=> L Arabinitol + Nicotinamide adenine dinucleotide phosphate in the cytosol. Arabinose reductase (EC 1.1.1.2, 1.1.1.21), encoded by ytbE or pgoN.
- Formamide + H2O => Formate + Ammonium in the cytosol. FORAMD (EC 3.5.1.49), no gene assigned.
- D-Glucose + Nicotinamide adenine dinucleotide => D Glucono 1 5 lactone + H+ + Nicotinamide adenine dinucleotide - reduced in the cytosol. Glucose 1 dehydrogenase  NAD (EC 1.1.1.118, 1.1.1.121), encoded by gdh.
- 5 Dehydro 4 deoxy D glucarate => 2 Hydroxy 3 oxopropanoate + Pyruvate in the cytosol. 5 dehydro 4 deoxyglucarate aldolase (EC 4.1.2.20), no gene assigned.
- (R)-Glycerate + Nicotinamide adenine dinucleotide <=> 2 Hydroxy 3 oxopropanoate + H+ + Nicotinamide adenine dinucleotide - reduced in the cytosol. 2 hydroxy 3 oxopropionate reductase  NAD (EC 1.1.1, 1.1.1.60), encoded by ohaC.
- 1 4 alpha D Glucosyl n C6H12O6 => Glycogen in the cytosol. 1 4 alpha glucan branching enzyme, encoded by glgB.
- Sucrose <=> Palatinose in the cytosol. Isomaltulose synthase (EC 5.4.99.11), no gene assigned.
- ATP + D Gluconate <=> 6-Phospho-D-gluconate + ADP + H+ in the cytosol. Gluconokinase (EC 2.7.1.12), encoded by rhaB.
- 2-Methylcitrate <=> Methylisocitrate in the cytosol. Methyl cis aconitase, encoded by mmgE.
- Flavin adenine dinucleotide oxidized + D-Sorbitol <=> Flavin adenine dinucleotide reduced + L Sorbose in the cytosol. D sorbitol dehydrogenase (EC 1.1.99.21), no gene assigned.
- Flavin adenine dinucleotide reduced [cytosol] + 2 H+ [extracellular space] + Menaquinone 7 [cytosol] => Flavin adenine dinucleotide oxidized [cytosol] + 2 H+ [cytosol] + Menaquinol 7 [cytosol]. Succinate dehydrogenase, encoded by sdhC and sdhA and sdhB.
- H2O + Nicotinamide adenine dinucleotide + Nonanal => 2 H+ + Nicotinamide adenine dinucleotide - reduced + Nonanoate in the cytosol. Aldehyde dehydrogenase  nonanal  NAD, encoded by gbsA.
- Decanal + H2O + Nicotinamide adenine dinucleotide => Decanoate (n-C10:0) + 2 H+ + Nicotinamide adenine dinucleotide - reduced in the cytosol. Aldehyde dehydrogenase  decanal  NAD, encoded by gbsA.
- H2O + Nicotinamide adenine dinucleotide + Undecanal => 2 H+ + Nicotinamide adenine dinucleotide - reduced + Undecanoate in the cytosol. Aldehyde dehydrogenase  undecanal  NAD (EC 1.2.1.19), encoded by gbsA.
- Dodecanal + H2O + Nicotinamide adenine dinucleotide => Dodecanoate (n-C12:0) + 2 H+ + Nicotinamide adenine dinucleotide - reduced in the cytosol. Aldehyde dehydrogenase  dodecanal  NAD, encoded by gbsA.
- H2O + Nicotinamide adenine dinucleotide + Tridecanal => 2 H+ + Nicotinamide adenine dinucleotide - reduced + Tridecanoate in the cytosol. Aldehyde dehydrogenase  tridecanal  NAD, encoded by gbsA.
- H2O + Nicotinamide adenine dinucleotide + Tetradecanal => 2 H+ + Nicotinamide adenine dinucleotide - reduced + Tetradecanoate (n-C14:0) in the cytosol. Aldehyde dehydrogenase  tetradecanal  NAD, encoded by gbsA.
- H2O + Nicotinamide adenine dinucleotide + Pentadecanal => 2 H+ + Nicotinamide adenine dinucleotide - reduced + Pentadecanoate C150 in the cytosol. Aldehyde dehydrogenase  pentadecanal  NAD, encoded by gbsA.
- H2O + Hexadecanal + Nicotinamide adenine dinucleotide => 2 H+ + Hexadecanoate (n-C16:0) + Nicotinamide adenine dinucleotide - reduced in the cytosol. Aldehyde dehydrogenase  hexadecanal  NAD (EC 1.2.1.3, 1.2.1.48, 1.2.1.5), encoded by gbsA.
- H2O + Heptadecanal + Nicotinamide adenine dinucleotide => 2 H+ + Heptadecanoate C170 + Nicotinamide adenine dinucleotide - reduced in the cytosol. Aldehyde dehydrogenase  heptadecanal  NAD, encoded by gbsA.
- H2O + Nicotinamide adenine dinucleotide + Octadecanal => 2 H+ + Nicotinamide adenine dinucleotide - reduced + Octadecanoate (n-C18:0) in the cytosol. Aldehyde dehydrogenase  octadecanal  NAD, encoded by gbsA.
- H2O + Imidazole 4 acetaldehyde + Nicotinamide adenine dinucleotide => 2 H+ + Imidazole 4 acetate + Nicotinamide adenine dinucleotide - reduced in the cytosol. Aldehyde dehydrogenase  NAD (EC 1.2.1.3), encoded by gbsA.
- H2O + Nicotinamide adenine dinucleotide + Propanal => 2 H+ + Nicotinamide adenine dinucleotide - reduced + Propionate (n-C3:0) in the cytosol. Aldehyde dehydrogenase  propanal  NAD, encoded by gbsA.
- Aminoacetaldehyde + H2O + Nicotinamide adenine dinucleotide => Glycine + H+ + Nicotinamide adenine dinucleotide - reduced in the cytosol. Aldehyde dehydrogenase  aminoacetaldehyde  NAD, encoded by gbsA.
- H2O + S Methylmalonate semialdehyde + Nicotinamide adenine dinucleotide => 2 H+ + Methylmalonate + Nicotinamide adenine dinucleotide - reduced in the cytosol. Aldehyde dehydrogenase  methylmalonate semialdehyde  NAD, encoded by gbsA.
- H2O + Nicotinamide adenine dinucleotide + Pentanal => 2 H+ + Nicotinamide adenine dinucleotide - reduced + Pentanoate in the cytosol. Aldehyde dehydrogenase  pentanal  NAD (EC 1.2.1.19, 1.2.1.24, 1.2.1.3), encoded by gbsA.
- H2O + Hexanal + Nicotinamide adenine dinucleotide => 2 H+ + Hexanoate (n-C6:0) + Nicotinamide adenine dinucleotide - reduced in the cytosol. Aldehyde dehydrogenase  hexanal  NAD (EC 1.2.1.3, 1.2.1.36, 1.2.1.48), encoded by gbsA.
- H2O + Heptanal + Nicotinamide adenine dinucleotide => 2 H+ + Heptanoate + Nicotinamide adenine dinucleotide - reduced in the cytosol. Aldehyde dehydrogenase  heptanal  NAD, encoded by gbsA.
- H2O + Nicotinamide adenine dinucleotide + Octanal => 2 H+ + Nicotinamide adenine dinucleotide - reduced + Octanoate (n-C8:0) in the cytosol. Aldehyde dehydrogenase  octanal  NAD (EC 1.2.1.3), encoded by gbsA.

Genes: ytbE, pgoN, gdh, glgB, rhaB, ohaC, mmgE, sdhC, sdhA, sdhB, gbsA